Glycolysis / Gluconeogenesis in Homo sapiens
Subsystem of HepG2model (SysBioChalmers/EnzymeConstrained_humanModels), a genome-scale metabolic model of Homo sapiens. It holds 37 reactions and 54 genes.

1. HMR_3905, EC 1.1.1.1, 1.1.1.71
   ethanol + NAD+ → acetaldehyde + H+ + NADH  (cytosol)
   Genes: ADHFE1 or ADH6 or PTGR3 or ADH5 or ADH4

2. HMR_4283, EC 1.2.1.5
   acetaldehyde + H2O + NADP+ → acetate + H+ + NADPH  (cytosol)
   Genes: ALDH3B1 or ALDH3A1

3. HMR_4097, EC 6.2.1.1
   acetate + ATP + CoA → acetyl-CoA + AMP + PPi  (cytosol)
   Genes: ACSS2

4. HMR_4133, EC 6.2.1.1
   acetate + ATP → acetyl adenylate + PPi  (cytosol)
   Genes: ACSS2

5. HMR_4108, EC 6.2.1.1
   acetyl adenylate + CoA → acetyl-CoA + AMP  (cytosol)
   Genes: ACSS2

6. HMR_3907, EC 1.1.1.2
   ethanol + NADP+ → acetaldehyde + H+ + NADPH  (cytosol)
   Genes: AKR1A1

7. HMR_4137, EC 1.2.4.1, 2.3.1.12, 1.8.1.4, 1.2.1.51
   CoA + NAD+ + pyruvate → acetyl-CoA + CO2 + H+ + NADH  (mitochondria)
   Genes: DLD or PDHX or PDHA1 or DLAT or PDHB

8. HMR_4281, EC 1.1.1.27
   H+ + NADH + pyruvate ⇌ L-lactate + NAD+  (peroxisome)
   Genes: LDHB or UEVLD

9. HMR_8357, EC 1.2.1.3
   acetaldehyde + H2O + NAD+ → acetate + H+ + NADH  (mitochondria)
   Genes: ALDH3A2 or ALDH2 or ALDH1B1 or ALDH9A1 or ALDH7A1

10. HMR_4099, EC 6.2.1.1
   acetate + ATP + CoA → acetyl-CoA + AMP + PPi  (mitochondria)
   Genes: ACSS3 or ACSS1

11. HMR_4355, EC 4.1.2.13
   DHAP + erythrose-4-phosphate → sedoheptulose-1,7-bisphosphate  (cytosol)
   Genes: ALDOC or ALDOA

12. HMR_4360, EC 1.2.1.49
   H2O + methylglyoxal + NADP+ → H+ + NADPH + pyruvate  (cytosol)
   Genes: PTGR3

13. HMR_4388, EC 1.1.1.27
   H+ + NADH + pyruvate ⇌ L-lactate + NAD+  (cytosol)
   Genes: LDHB or UEVLD

14. HMR_4363, EC 4.2.1.11
   2-phospho-D-glycerate ⇌ H2O + PEP  (cytosol)
   Genes: ENO1 or ENO3 or ENO2

15. HMR_4358, EC 2.7.1.40
   ADP + PEP → ATP + pyruvate  (cytosol)
   Genes: PKM or TMEM54 or PKLR or HCN3

16. HMR_4365, EC 5.4.2.1, 5.4.2.4
   2-phospho-D-glycerate ⇌ 3-phospho-D-glycerate  (cytosol)
   Genes: PGAM1 or BPGM or PGAM4

17. HMR_4368, EC 2.7.2.3
   1,3-bisphospho-D-glycerate + ADP ⇌ 3-phospho-D-glycerate + ATP  (cytosol)
   Genes: PGK1 or MIA3

18. HMR_4370, EC 3.6.1.7
   1,3-bisphospho-D-glycerate + H2O → 3-phospho-D-glycerate + Pi  (cytosol)
   Genes: ACYP1 or ACYP2

19. HMR_4371, EC 5.4.2.1, 5.4.2.4
   1,3-bisphospho-D-glycerate → 2,3-bisphospho-D-glycerate  (cytosol)
   Genes: PGAM1 or BPGM or PGAM4

20. HMR_4372, EC 3.1.3.13
   2,3-bisphospho-D-glycerate + H2O → 3-phospho-D-glycerate + Pi  (cytosol)
   Genes: BPGM

21. HMR_4373, EC 1.2.1.12
   1,3-bisphospho-D-glycerate + H+ + NADH ⇌ GAP + NAD+ + Pi  (cytosol)
   Genes: GAPDH

22. HMR_4375, EC 4.1.2.13
   DHAP + GAP ⇌ fructose-1,6-bisphosphate  (cytosol)
   Genes: ALDOC or ALDOA

23. HMR_4391, EC 5.3.1.1
   DHAP ⇌ GAP  (cytosol)
   Genes: TPI1

24. HMR_4396, EC 5.4.2.2, 5.4.2.5, 5.4.2.6, 5.2.2.2
   glucose-1-phosphate ⇌ glucose-6-phosphate  (cytosol)
   Genes: PGM1 or PGM2

25. HMR_4381, EC 5.3.1.9
   fructose-6-phosphate ⇌ glucose-6-phosphate  (cytosol)
   Genes: GPI

26. Alpha-D-Glucose 6-Phosphate Ketol-Isomerase, EC 5.3.1.9
   beta-D-glucose-6-phosphate ⇌ glucose-6-phosphate  (cytosol)
   Genes: GPI

27. HMR_4521, EC 3.1.3.9
   glucose-6-phosphate + H2O → glucose + Pi  (endoplasmic reticulum)
   Genes: G6PC3

28. HMR_6410, EC 1.2.4.1
   lipoamide + pyruvate → CO2 + S-acetyldihydrolipoamide  (mitochondria)
   Genes: PDHA1 or PDHB

29. HMR_6412, EC 2.3.1.12
   CoA + S-acetyldihydrolipoamide → acetyl-CoA + dihydrolipoamide  (mitochondria)
   Genes: DLAT

30. HMR_7745, EC 5.1.3.3
   beta-D-glucose ⇌ glucose  (cytosol)
   Genes: GALM

31. HMR_4394, EC 2.7.1.1, 2.7.1.2, 2.7.1.147
   ATP + glucose → ADP + glucose-6-phosphate  (cytosol)
   Genes: HKDC1 or ADPGK or HK2

32. HMR_7746, EC 2.7.1.1, 2.7.1.2
   ATP + beta-D-glucose → ADP + beta-D-glucose-6-phosphate  (cytosol)
   Genes: HKDC1 or HK2

33. Beta-D-Glucose 6-Phosphate Ketol-Isomerase, EC 5.3.1.9
   beta-D-glucose-6-phosphate ⇌ fructose-6-phosphate  (cytosol)
   Genes: GPI

34. HMR_4379, EC 2.7.1.11
   ATP + fructose-6-phosphate → ADP + fructose-1,6-bisphosphate  (cytosol)
   Genes: PFKP or PFKL or PFKM or CFAP410

35. HMR_4301, EC 2.7.1.11
   fructose-6-phosphate + UTP → fructose-1,6-bisphosphate + UDP  (cytosol)
   Genes: PFKP or PFKL or PFKM or CFAP410

36. HMR_7747, EC 2.7.1.147
   ADP + beta-D-glucose → AMP + beta-D-glucose-6-phosphate  (cytosol)
   Genes: ADPGK

37. HMR_8360, EC 1.11.1.6
   ethanol + H2O2 → acetaldehyde + 2 H2O  (peroxisome)
   Genes: CAT